# Cardiolipin Biosynthesis CL(i-16:0/i-16:0/i-16:0/i-17:0) (PW546485)

Organism: Mus musculus
Category: Metabolic
Propagated by homology from PW467447

## Reactions among these elements
1. Dihydroxyacetone phosphate + NADH => Glycerol 3-phosphate + NAD; catalysed by Glycerol-3-phosphate dehydrogenase [NAD(+)], cytoplasmic (Gpd1)

## Proteins
Glycerol-3-phosphate dehydrogenase [NAD(+)], cytoplasmic (Gpd1, P13707); Glycerol-3-phosphate dehydrogenase [NAD(+)], cytoplasmic (Gpd1, Q5DTS5); 1-Acyl-sn-glycerol-3-phosphate acyltransferase epsilon (Agpat5, Q9D1E8); 1-acyl-sn-glycerol-3-phosphate acyltransferase epsilon (Agpat5, Q8CGN6); Phosphatidate cytidylyltransferase 2 (Cds2, Q99L43); Phosphatidate cytidylyltransferase 2 (Cds2, Q6NSU1); CDP-diacylglycerol--glycerol-3-phosphate 3-phosphatidyltransferase, mitochondrial (Pgs1, Q8BHF7); CDP-diacylglycerol--glycerol-3-phosphate 3-phosphatidyltransferase, mitochondrial (Pgs1, Q8R4R7); Phosphatidylglycerophosphatase and protein-tyrosine phosphatase 1 (Ptpmt1, Q66GT5); Phosphatidylglycerophosphatase and protein-tyrosine phosphatase 1 (Ptpmt1, Q9D622); Glycerol-3-phosphate acyltransferase; Cardiolipin synthase

## Genes in the diagram
Gpam, Crls1

## Metabolites
CDP-DG(i-16:0/i-16:0); CDP-DG(i-16:0/i-17:0); Coenzyme A; Cytidine monophosphate; Cytidine triphosphate; Dihydroxyacetone phosphate; Glycerol 3-phosphate; Hydrogen Ion; Isohexadecanoyl-CoA; NAD; NADH; PG(16:0/16:0); Phosphate; Pyrophosphate; Water

## Summary
Cardiolipin (CL) is an important component of the inner mitochondrial membrane where it constitutes about 20% of the total lipid composition. It is essential for the optimal function of numerous enzymes that are involved in mitochondrial energy metabolism (Wikipedia). Cardiolipin biosynthesis occurs mainly in the mitochondria, but there also exists an alternative synthesis route for CDP-diacylglycerol that takes place in the endoplasmic reticulum. This second route may supplement this pathway. All membrane-localized enzymes are coloured dark green in the image. First, dihydroxyacetone phosphate (or glycerone phosphate) from glycolysis is used by the cytosolic enzyme glycerol-3-phosphate dehydrogenase [NAD(+)] to synthesize sn-glycerol 3-phosphate. Second, the mitochondrial outer membrane enzyme glycerol-3-phosphate acyltransferase esterifies an acyl-group to the sn-1 position of sn-glycerol 3-phosphate to form 1-acyl-sn-glycerol 3-phosphate (lysophosphatidic acid or LPA). Third, the enzyme 1-acyl-sn-glycerol-3-phosphate acyltransferase converts LPA into phosphatidic acid (PA or 1,2-diacyl-sn-glycerol 3-phosphate) by esterifying an acyl-group to the sn-2 position of the glycerol backbone. PA is then transferred to the inner mitochondrial membrane to continue cardiolipin synthesis. Fourth, magnesium-dependent phosphatidate cytidylyltransferase catalyzes the conversion of PA into CDP-diacylglycerol. Fifth, CDP-diacylglycerol--glycerol-3-phosphate 3-phosphatidyltransferase synthesizes phosphatidylglycerophosphate (PGP). Sixth, phosphatidylglycerophosphatase and protein-tyrosine phosphatase dephosphorylates PGP to form phosphatidylglycerol (PG). Last, cardiolipin synthase catalyzes the synthesis of cardiolipin by transferring a phosphatidyl group from a second CDP-diacylglycerol to PG. It requires a divalent metal cation cofactor.